Lactobacillus plantarum strain CIF17A4 (Tjmoutinho/Lactobacillus): superpathway of chorismate metabolism
Organism: Lactiplantibacillus plantarum
3 reactions and 2 genes.
The model file names no subsystems; reactions are grouped by the subsystem or pathway that their identifiers have in BiGG, VMH, KEGG or MetaCyc, so a group may be only a fragment of its pathway.

1. GTP 7,8-8,9-dihydrolase (rxn00299_c), EC 3.5.4.16
   H2O + GTP => Formate + H+ + 7,8-Dihydroneopterin 3'-triphosphate  (cytosol)
   Genes: 1590_._342_._peg_._2561 or 1590_._342_._peg_._568

2. 1,4-dihydroxy-2-naphthoate octaprenyltransferase (rxn08333_c), EC 2.5.1.74
   1-4-Dihydroxy-2-naphthoate + Farnesylfarnesylgeraniol => CO2 + PPi + 2-Demethylmenaquinol 8  (cytosol)

3. S-adenosylmethione:2-demthylmenaquinole methyltransferase (menaquinone 8) (rxn08130_c), EC 2.1.1.163
   S-Adenosyl-L-methionine + 2-Demethylmenaquinol 8 => S-Adenosyl-homocysteine + H+ + Menaquinol 8  (cytosol)

Genes: 1590_._342_._peg_._2561, 1590_._342_._peg_._568